Glutathione metabolism in an organism or community that the file does not name
Subsystem of PneurophiliaMK1 (maureencarey/paradigm), a genome-scale metabolic model of an organism or community that the file does not name. It holds 3 reactions and 1 gene.
The model file names no subsystems; reactions are grouped by the subsystem or pathway that their identifiers have in BiGG, VMH, KEGG or MetaCyc, so a group may be only a fragment of its pathway.

reaction | equation | compartment | EC | gene rule | PMID
GTHPi: Glutathione peridoxase | 2 Reduced glutathione + Hydrogen peroxide → Oxidized glutathione + 2 H2O | cytosol | 1.11.1.9 | M153_7390003494-t31_1-p1 | -
GTHRDH_syn: Glutathione hydralase (periplasmic) | Reduced glutathione + H2O → Cys Gly + L-Glutamate | cytosol | 3.4.19.13 | - | -
GTHPe: Glutathione peroxidase | 2 Reduced glutathione + Hydrogen peroxide → Oxidized glutathione + 2 H2O | extracellular space | 1.11.1.9 | - | -